seleno-amino acid biosynthesis (plants) in an organism or community that the file does not name
Subsystem of C_symbiosum (DriesClose/Validation-PaRMMoSaHN), a genome-scale metabolic model of an organism or community that the file does not name. It holds 15 reactions and 5 genes.

reaction | equation | compartment | EC | gene rule | PMID
rxn00423_c0: acetyl-CoA:L-serine O-acetyltransferase | Acetyl-CoA + L-Serine => CoA + O-Acetyl-L-serine | cytosol | 2.3.1.30 | NOEMGP_15555 | -
rxn00649_c0: O3-acetyl-L-serine:hydrogen-sulfide 2-amino-2-carboxyethyltransferase | O-Acetyl-L-serine + H2S => Acetate + L-Cysteine | cytosol | 2.5.1.47 | NOEMGP_05160 or NOEMGP_13155 | -
rxn02246_c0: O3-Acetyl-L-serine acetate-lyase (adding hydrogen sulfide) | O-Acetyl-L-serine + H2S2O3 <=> H+ + Acetate + S-sulfocysteine | cytosol | 2.5.1.47 | NOEMGP_05160 or NOEMGP_13155 | -
rxn09886_c0: cysteine synthase (Selenide) | O-Acetyl-L-serine + Selenide <=> H+ + Acetate + L-Selenocysteine | cytosol | 2.5.1.47 | NOEMGP_05160 or NOEMGP_13155 | -
rxn00566_c0: L-Cysteine hydrogen-sulfide-lyase (deaminating; pyruvate-forming) | H2O + L-Cysteine => H+ + Pyruvate + NH3 + H2S | cytosol | 4.4.1.1, 4.2.1.15 | NOEMGP_01710 | -
rxn01735_c0: L-Cystine L-Cysteine-lyase (deaminating) | H2O + L-Cystine <=> Pyruvate + NH3 + Thiocysteine | cytosol | 4.4.1.1, 4.2.1.15 | NOEMGP_01710 | -
rxn02571_c0: O3-Acetyl-L-serine acetate-lyase (adding hydrogen sulfide) | O-Acetyl-L-serine + Selenide => H+ + Acetate + Selenocysteine | cytosol | 2.5.1.47 | NOEMGP_05160 or NOEMGP_13155 | -
rxn05733_c0: O3-acetyl-L-serine:thiosulfate 2-amino-2-carboxyethyltransferase (reducing, L-cysteine-forming) | O-Acetyl-L-serine + H2S2O3 + trdrd => H+ + Acetate + L-Cysteine + Sulfite + trdox | cytosol | 2.5.1.49 | NOEMGP_01710 or NOEMGP_05160 or NOEMGP_13155 | -
rxn00950_c0: Cystathionine L-homocysteine-lyase (deaminating) | H2O + Cystathionine => Pyruvate + NH3 + Homocysteine | cytosol | 4.4.1.13, 4.4.1.6, 4.4.1.8 | NOEMGP_01710 | -
rxn03052_c0: 5-Methyltetrahydropteroyltri-L-glutamate:L-homocysteine S-methyltransferase | Homocysteine + 5-Methyltetrahydropteroyltri-L-glutamate => L-Methionine + Tetrahydropteroyltri-L-glutamate | cytosol | 2.1.1.14 | - | -
rxn16206_c0: 5-methyltetrahydropteroyltri-L-glutamate:L-selenohomocysteine Se-methyltransferase | 5-Methyltetrahydropteroyltri-L-glutamate + Selenohomocysteine <=> Tetrahydropteroyltri-L-glutamate + Selenomethionine | cytosol | 2.1.1.13 | NOEMGP_19250 | -
rxn03379_c0: Selenocystathionine L-homocysteine-lyase (deaminating) | H2O + Selenocystathionine => Pyruvate + NH3 + Selenohomocysteine | cytosol | 4.4.1.13, 4.4.1.6, 4.4.1.8 | NOEMGP_01710 | -
rxn06282_c0: S-Alkyl-L-cysteine alkylthiol-lyase (deaminating) | H2O + H+ + S-Alkyl-L-cysteine => Pyruvate + NH3 + Alkyl thiol | cytosol | 4.4.1.13, 4.4.1.6, 4.4.1.8 | NOEMGP_01710 | -
rxn06404_c0: RS-CH2-CH(NH3+)COO- thiol-lyase (deaminating) | H2O + H+ + S-Aryl-L-cysteine => Pyruvate + NH3 + RSH | cytosol | 4.4.1.13, 4.4.1.6, 4.4.1.8 | NOEMGP_01710 | -
rxn15166_c0: L-cystathionine L-homocysteine-lyase (deaminating; pyruvate-forming) | H2O + (2R)-2-azaniumyl-4-{[(2R)-2-azaniumyl-2-carboxylatoethyl]sulfanyl}butanoate => Pyruvate + NH3 + Homocysteine | cytosol | 4.4.1.13, 4.4.1.6, 4.4.1.8 | NOEMGP_01710 | -

Genes: NOEMGP_15555, NOEMGP_01710, NOEMGP_05160, NOEMGP_13155, NOEMGP_19250